UTP and CTP dephosphorylation I in an organism or community that the file does not name
Subsystem of output_orthofinder_from_IAI1 (PaulineGHG/aucomana), a genome-scale metabolic model of an organism or community that the file does not name. It holds 3 reactions and 3 genes.

1. CTP synthetase (CTPSYN-RXN)
   ATP + L-glutamine + UTP + H2O => 2 H+ + ADP + phosphate + CTP + L-glutamate  (cytosol)
   Genes: EcHS_A2924

2. bifunctional UDP-sugar hydrolase and 5'-nucleotidase (RXN-14025)
   UMP + H2O => uridine + phosphate  (cytosol)
   Genes: (EcHS_A0719) or (EcHS_A0557)

3. bifunctional UDP-sugar hydrolase and 5'-nucleotidase (RXN-14026)
   CMP + H2O => cytidine + phosphate  (cytosol)
   Genes: (EcHS_A0719) or (EcHS_A0557)

Genes: EcHS_A2924, EcHS_A0719, EcHS_A0557